AGORA2 Citrobacter sp KTE30: Fatty acid oxidation
Organism: Citrobacter sp KTE30
10 reactions and 8 genes.

1. acetyl-CoA C-acyltransferase (butanoyl-CoA) (r), EC 2.3.1.16
   Acetyl-CoA + Butanoyl-CoA <-> 3-Oxohexanoyl-CoA + CoA  (cytosol)
   Genes: (WC1_RS08150 or WC1_RS12730 or WC1_RS00825) or (WC1_RS08150 or WC1_RS05425 or WC1_RS00825 or WC1_RS12730)

2. acetyl-CoA C-acyltransferase (hexanoyl-CoA) (r), EC 2.3.1.16
   Acetyl-CoA + Hexanoyl-CoA (n-C6:0CoA) <-> 3-Oxooctanoyl-CoA + CoA  (cytosol)
   Genes: WC1_RS00825 or WC1_RS12730 or WC1_RS08150

3. acetyl-CoA C-acyltransferase (octanoyl-CoA) (r), EC 2.3.1.16
   Acetyl-CoA + Octanoyl-CoA (n-C8:0CoA) <-> 3-Oxodecanoyl-CoA + CoA  (cytosol)
   Genes: WC1_RS12730 or WC1_RS00825 or WC1_RS08150

4. acetyl-CoA C-acyltransferase (decanoyl-CoA) (r), EC 2.3.1.16
   Acetyl-CoA + Decanoyl-CoA (n-C10:0CoA) <-> 3-Oxododecanoyl-CoA + CoA  (cytosol)
   Genes: WC1_RS12730 or WC1_RS00825 or WC1_RS08150

5. acetyl-CoA C-acyltransferase (dodecanoyl-CoA) (r), EC 2.3.1.16
   Acetyl-CoA + Dodecanoyl-CoA (n-C12:0CoA) <-> 3-Oxotetradecanoyl-CoA + CoA  (cytosol)
   Genes: WC1_RS00825 or WC1_RS12730 or WC1_RS08150

6. acetyl-CoA C-acyltransferase (tetradecanoyl-CoA) (r), EC 2.3.1.16
   Acetyl-CoA + Tetradecanoyl-CoA (n-C14:0CoA) <-> 3-oxopalmitoyl-CoA(4-) + CoA  (cytosol)
   Genes: WC1_RS08150 or WC1_RS00825 or WC1_RS12730

7. Acetyl Coenzyme A Acp Transacylase, EC 2.3.1.38
   acyl carrier protein + Acetyl-CoA <-> Acetyl-ACP + CoA  (cytosol)
   Genes: WC1_RS15355 and WC1_RS15375

8. Butyrobetainyl-CoA conversion to crotonobetainyl-CoA
   gamma-butyrobetainyl-CoA + NAD+ <-> crotonobetainyl-CoA + H+ + NADH  (cytosol)

9. crotonobetainyl-CoA: carnitine CoA transferase, EC 2.8.3.21
   L-Carnitine + crotonobetainyl-CoA <-> L-Carnitinyl-CoA + crotonobetaine  (cytosol)
   Genes: WC1_RS20460

10. Malonyl Coenzyme A-Acp Transacylase, EC 2.3.1.85
   acyl carrier protein + Malonyl-CoA <-> CoA + Malonyl-[acyl-carrier protein]  (cytosol)
   Genes: WC1_RS15370